Purine metabolism in an organism or community that the file does not name
Subsystem of model (segrelab/GEM-mit1002), a genome-scale metabolic model of an organism or community that the file does not name. It holds 76 reactions and 60 genes.
The model file names no subsystems; reactions are grouped by the subsystem or pathway that their identifiers have in BiGG, VMH, KEGG or MetaCyc, so a group may be only a fragment of its pathway.

- H2O + XTP → PPi + 2 H+ + XMP in the cytosol. XTP pyrophosphohydrolase (EC 3.6.1.-, 3.6.1.19, 3.6.1.66), encoded by G_WP_014948475.1. Rhea 28613, 28611; KEGG R02720; MetaNetX MNXR102051, MNXR138659.
- H2O + ATP + L-Glutamine + XMP → PPi + AMP + L-Glutamate + 3 H+ + GMP in the cytosol. Xanthosine-5'-phosphate:L-glutamine amido-ligase (AMP-forming) (EC 6.3.5.2), encoded by guaA or guaA. Rhea 11681, 11683; KEGG R01231; MetaNetX MNXR100384, MNXR138486.
- H2O + GMP → Phosphate + Guanosine in the cytosol. Guanosine 5'-monophosphate phosphohydrolase (EC 3.1.3.5), encoded by yrfG. Rhea 27717, 27715; KEGG R01227; MetaNetX MNXR100381.
- H2O + Guanosine ⇌ D-Ribose + Guanine in the cytosol. Guanosine ribohydrolase (EC 3.2.2.8, 3.2.2.1), encoded by rihB. Rhea 30772, 30774; KEGG R01677; MetaNetX MNXR100392.
- H2O + Xanthosine ⇌ D-Ribose + XAN in the cytosol. Xanthosine ribohydrolase (EC 3.2.2.8, 3.2.2.1), encoded by rihB. Rhea 27995, 27997; KEGG R02143; MetaNetX MNXR105245.
- H2O + Inosine ⇌ D-Ribose + HYXN in the cytosol. Inosine ribohydrolase (EC 3.2.2.2, 3.2.2.8, 3.2.2.1), encoded by rihB. Rhea 16660, 16658; KEGG R01770; MetaNetX MNXR100844.
- PRPP + HYXN → PPi + H+ + IMP in the cytosol. IMP:diphosphate phospho-D-ribosyltransferase (EC 2.4.2.8), encoded by G_WP_014949139.1. Rhea 17975, 17976; KEGG R01132; MetaNetX MNXR100752.
- GTP + L-Aspartate + IMP → Phosphate + GDP + 2 H+ + Adenylosuccinate in the cytosol. IMP:L-aspartate ligase (GDP-forming) (EC 6.3.4.4), encoded by G_WP_014948109.1. Rhea 15754, 15756; KEGG R01135; MetaNetX MNXR95495, MNXR140004.
- Adenylosuccinate ⇌ AMP + Fumarate in the cytosol. N6-(1,2-dicarboxyethyl)AMP AMP-lyase (fumarate-forming) (EC 4.3.2.2), encoded by purB or purB. Rhea 16856; KEGG R01083; MetaNetX MNXR140008, MNXR95493.
- SAICAR ⇌ H+ + Fumarate + AICAR in the cytosol. 1-(5'-Phosphoribosyl)-5-amino-4-(N-succinocarboxamide)-imidazole AMP-lyase (EC 4.3.2.2), encoded by purB. Rhea 23923; KEGG R04559; MetaNetX MNXR108966, MNXR95494.
- PPi + H+ + AICAR ⇌ PRPP + 5-Amino-4-imidazolecarboxyamide in the cytosol. 1-(5'-Phosphoribosyl)-5-amino-4-imidazolecarboxamide:pyrophosphate phosphoribosyltransferase (EC 2.4.2.7), encoded by G_WP_014950051.1. Rhea 31138; KEGG R04378; MetaNetX MNXR95483.
- PRPP + Adenine → PPi + AMP + H+ in the cytosol. AMP:diphosphate phospho-D-ribosyltransferase (EC 2.4.2.7, 2.4.2.8), encoded by G_WP_014950051.1. Rhea 16612; KEGG R00190; MetaNetX MNXR95482.
- H2O + L-Glutamine + PRPP → PPi + L-Glutamate + H+ + 5-Phosphoribosylamine in the cytosol. 5-phosphoribosylamine:diphosphate phospho-alpha-D-ribosyltransferase (glutamate-amidating) (EC 2.4.2.14), encoded by purF. Rhea 14908; KEGG R01072; MetaNetX MNXR100287.
- ATP + Glycine + 5-Phosphoribosylamine → ADP + Phosphate + H+ + GAR in the cytosol. 5-Phospho-D-ribosylamine:glycine ligase (ADP-forming) (EC 6.3.4.13), encoded by purD. Rhea 17456; KEGG R04144; MetaNetX MNXR103139.
- 10-Formyltetrahydrofolate + GAR ⇌ H+ + Tetrahydrofolate + N-Formyl-GAR in the cytosol. 10-Formyltetrahydrofolate:5'-phosphoribosylglycinamide formyltransferase (EC 2.1.2.2), encoded by purN or purH. Rhea 15056; KEGG R04325; MetaNetX MNXR139268.
- 10-Formyltetrahydrofolate + AICAR ⇌ Tetrahydrofolate + FAICAR in the cytosol. 10-Formyltetrahydrofolate:5'-phosphoribosyl-5-amino-4-imidazolecarboxamide formyltransferase (EC 2.1.2.3), encoded by purH. Rhea 22195; KEGG R04560; MetaNetX MNXR139287.
- H2O + IMP ⇌ FAICAR in the cytosol. IMP 1,2-hydrolase (decyclizing) (EC 3.5.4.10, 2.1.2.3), encoded by purH. Rhea 18448; KEGG R01127; MetaNetX MNXR100783.
- H2O + ATP + L-Glutamine + N-Formyl-GAR → ADP + Phosphate + L-Glutamate + H+ + 5'-Phosphoribosylformylglycinamidine in the cytosol. 5'-Phosphoribosylformylglycinamide:L-glutamine amido-ligase (ADP-forming) (EC 6.3.5.3), encoded by purL. Rhea 17132; KEGG R04463; MetaNetX MNXR108904, MNXR139278.
- ATP + 5'-Phosphoribosylformylglycinamidine → ADP + Phosphate + H+ + AIR in the cytosol. 2-(Formamido)-N1-(5-phosphoribosyl)acetamidine cyclo-ligase (ADP-forming) (EC 6.3.3.1), encoded by purM. Rhea 23035, 23033; KEGG R04208; MetaNetX MNXR139261, MNXR108734.
- ATP + H2CO3 + AIR → ADP + Phosphate + H+ + 5-phosphoribosyl-5-carboxyaminoimidazole in the cytosol. 5-amino-1-(5-phospho-D-ribosyl)imidazole:carbon-dioxide ligase (ADP-forming) (EC 6.3.4.18), encoded by G_WP_049588345.1. Rhea 19320, 19318; KEGG R07404; MetaNetX MNXR111053.
- 5-phosphoribosyl-5-carboxyaminoimidazole ⇌ 5'-Phosphoribosyl-4-carboxy-5-aminoimidazole in the cytosol. 5-carboxyamino-1-(5-phospho-D-ribosyl)imidazole carboxymutase (EC 5.4.99.18), encoded by purE. Rhea 13196, 13194; KEGG R07405; MetaNetX MNXR95645.
- ATP + L-Aspartate + 5'-Phosphoribosyl-4-carboxy-5-aminoimidazole → ADP + Phosphate + H+ + SAICAR in the cytosol. 1-(5-Phosphoribosyl)-5-amino-4-carboxyimidazole:L-aspartate ligase (ADP-forming) (EC 6.3.2.6), encoded by purC. Rhea 22629, 22631; KEGG R04591; MetaNetX MNXR103158, MNXR108987.
- PRPP + Guanine → PPi + H+ + GMP in the cytosol. GMP:diphosphate 5-phospho-alpha-D-ribosyltransferase (EC 2.4.2.7, 2.4.2.22, 2.4.2.8), encoded by G_WP_014949139.1. Rhea 25427; KEGG R01229; MetaNetX MNXR100409.
- ATP + H+ + GMP → ADP + GDP in the cytosol. ATP:GMP phosphotransferase (EC 2.7.4.8), encoded by G_WP_039236747.1. Rhea 20783; KEGG R00332; MetaNetX MNXR100144.
- H2O + IMP → Phosphate + Inosine in the cytosol. Inosine 5'-monophosphate phosphohydrolase (EC 3.1.3.5, 3.1.3.99), encoded by yrfG. Rhea 27721, 27719; KEGG R01126; MetaNetX MNXR102030.
- H2O + NAD + IMP ⇌ NADH + H+ + XMP in the cytosol. IMP:NAD+ oxidoreductase (EC 1.1.1.205), encoded by guaB. Rhea 11711; KEGG R01130; MetaNetX MNXR100830, MNXR138530.
- H2O + XMP → Phosphate + Xanthosine in the cytosol. Xanthosine 5'-phosphate phosphohydrolase (EC 3.1.3.5), encoded by ppx and G_WP_049588338.1. Rhea 28533, 28531; KEGG R02719; MetaNetX MNXR138658, MNXR102029.
- H2O + NAD + HYXN ⇌ NADH + H+ + XAN in the cytosol. hypoxanthine:NAD+ oxidoreductase (EC 1.17.1.4), encoded by xdhB and xdhA. Rhea 24671, 24673; KEGG R01768; MetaNetX MNXR100747.
- H2O + NAD + XAN → NADH + H+ + Urate in the cytosol. xanthine:NAD+ oxidoreductase (EC 1.1.1.204, 1.17.1.4), encoded by xdhB and yagS and xdhA and yagR and cutC. Rhea 16672; KEGG R02103; MetaNetX MNXR105225.
- H2O + O2 + Urate → H2O2 + 5-Hydroxyisourate in the cytosol. Urate:oxygen oxidoreductase (EC 1.7.3.3), encoded by pucL. KEGG R02106.
- H2O + 5-Hydroxyisourate → H+ + 5-Hydroxy-2-oxo-4-ureido-2,5-dihydro-1H-imidazole-5-carboxylate in the cytosol. 5-Hydroxyisourate amidohydrolase (EC 3.5.2.17), encoded by uraH. Rhea 23739, 23737; KEGG R06601; MetaNetX MNXR100652.
- H+ + 5-Hydroxy-2-oxo-4-ureido-2,5-dihydro-1H-imidazole-5-carboxylate → CO2 + (S)-(+)-allantoin in the cytosol. 5-hydroxy-2-oxo-4-ureido-2,5-dihydro-1H-imidazole-5-carboxylate carboxy-lyase [(S)-allantoin-forming] (EC 4.1.1.97), encoded by uraD. Rhea 26302; KEGG R06604.
- H2O + (S)-(+)-allantoin → H+ + Allantoate in the cytosol. (S)(+)-Allantoin amidohydrolase (EC 3.5.2.5), encoded by hpxB. KEGG R02425.
- H2O + 2 H+ + Allantoate → CO2 + NH3 + Ureidoglycine in the cytosol. allantoate amidinohydrolase (decarboxylating) (EC 3.5.3.9), encoded by pydC2. Rhea 27486, 13594; KEGG R02423; MetaNetX MNXR107497.
- H2O + Ureidoglycine ⇌ NH3 + Ureidoglycolate in the cytosol. Ureidoglycine aminohydrolase (EC 3.5.3.26, 3.5.3.-), encoded by pydC2. Rhea 25244, 25242; KEGG R05554; MetaNetX MNXR109676, MNXR142077.
- H2O + 2 H+ + Ureidoglycolate → CO2 + 2 NH3 + Glyoxalate in the cytosol. (S)-ureidoglycolate amidohydrolase (decarboxylating) (EC 3.5.1.116, 3.5.3.19), encoded by pydC2. KEGG R00469.
- 5-Hydroxy-2-oxo-4-ureido-2,5-dihydro-1H-imidazole-5-carboxylate → CO2 + (R)-Allantoin in the cytosol. rxn04457, no gene assigned. KEGG R06605; MetaNetX MNXR110387.
- 5-Hydroxy-2-oxo-4-ureido-2,5-dihydro-1H-imidazole-5-carboxylate → CO2 + Allantoin in the cytosol. 2-oxo-4-hydroxy-4-carboxy-5-ureidoimidazoline decarboxylase (EC 4.1.1.97, 4.1.1.-), encoded by uraD. KEGG R06604.
- H+ [extracellular space] + Allantoin [extracellular space] ⇌ H+ [cytosol] + Allantoin [cytosol]. allantoin transport in via proton symport, encoded by G_WP_014950772.1. MetaNetX MNXR95770.
- H2O + H+ + Adenine ⇌ NH3 + HYXN in the cytosol. Adenine aminohydrolase (EC 3.5.4.2), encoded by ade2. KEGG R01244.
- H2O + H+ + Guanine → NH3 + XAN in the cytosol. Guanine aminohydrolase (EC 3.5.4.3), encoded by guaD. Rhea 14668, 14666; KEGG R01676; MetaNetX MNXR100464.
- Guanine + Ribose 1-phosphate → Phosphate + Guanosine in the cytosol. guanosine:phosphate alpha-D-ribosyltransferase (EC 2.4.2.1, 2.4.2.15), encoded by ppnP. KEGG R02147.
- ATP + AMP + H+ ⇌ 2 ADP in the cytosol. ATP:AMP phosphotransferase (EC 2.7.4.3), encoded by G_WP_049588635.1. Rhea 12976; KEGG R00127; MetaNetX MNXR95450.
- ATP + GDP ⇌ ADP + GTP in the cytosol. ATP:GDP phosphotransferase (EC 2.7.4.6), encoded by G_WP_049588021.1. Rhea 27689, 27687; KEGG R00330; MetaNetX MNXR96119.
- H2O + AMP → Phosphate + Adenosine in the cytosol. Adenosine 5'-monophosphate phosphohydrolase (EC 3.1.3.5), encoded by yrfG. Rhea 29378, 29376; KEGG R00183; MetaNetX MNXR102037.
- H2O + H+ + Adenosine → NH3 + Inosine in the cytosol. Adenosine aminohydrolase (EC 3.5.4.4), encoded by G_WP_049587909.1 or ade2 or yfiH. Rhea 24411; KEGG R01560; MetaNetX MNXR95432.
- H2O + AppppA → 2 ADP in the cytosol. P1,P4-bis(5'-adenosyl)-tetraphosphate nucleotidebisphosphohydrolase (EC 3.6.1.41), encoded by G_WP_049586127.1. Rhea 24255, 24253; KEGG R00125; MetaNetX MNXR95856.
- H2O + GDP → Phosphate + 2 H+ + GMP in the cytosol. GDP phosphohydrolase (EC 3.6.1.42, 3.6.1.5, 3.6.1.6), encoded by G_WP_049588315.1. Rhea 22159, 22157; KEGG R00328; MetaNetX MNXR101928.
- H2O + ADPribose → AMP + 2 H+ + ribose-5-phosphate in the cytosol. ADPribose ribophosphohydrolase (EC 3.6.1.-, 3.6.1.21, 3.6.1.13, 3.6.1.53), encoded by G_WP_014948985.1 and G_WP_049587314.1. Rhea 10413, 10415; KEGG R01054; MetaNetX MNXR106807.
- ADP + trdrd → H2O + dADP + trdox in the cytosol. 2'-Deoxyadenosine 5'-diphosphate:oxidized-thioredoxin 2'-oxidoreductase (EC 1.17.4.1), encoded by nrdB or nrdA. Rhea 28036, 28037; KEGG R02017; MetaNetX MNXR104060.
- ATP + H+ + dAMP ⇌ ADP + dADP in the cytosol. ATP:dAMP phosphotransferase (EC 2.7.4.3, 2.7.4.11), encoded by G_WP_049588635.1. Rhea 23103; KEGG R01547; MetaNetX MNXR96117.
- ATP + dADP ⇌ ADP + dATP in the cytosol. ATP:dADP phosphotransferase (EC 2.7.4.6), encoded by G_WP_049588021.1. Rhea 27677, 27675; KEGG R01137; MetaNetX MNXR101940.
- ATP + Sulfate → PPi + APS in the cytosol. ATP:sulfate adenylyltransferase (EC 2.7.7.4), encoded by cysN and cysD. Rhea 18136; KEGG R00529; MetaNetX MNXR104240.
- ATP + APS → ADP + 3-phosphoadenylylsulfate + H+ in the cytosol. ATP:adenylylsulfate 3'-phosphotransferase (EC 2.7.1.25), encoded by cysN or cysC. KEGG R00509; MetaNetX MNXR95159.
- ATP + GTP → AMP + 2 H+ + Guanosine 5'-triphosphate,3'-diphosphate in the cytosol. ATP:GTP 3'-diphosphotransferase (EC 2.7.6.5), encoded by relA or spoT. Rhea 22089, 22091; KEGG R00429; MetaNetX MNXR100457.
- H2O + Guanosine 5'-triphosphate,3'-diphosphate → Phosphate + H+ + Guanosine 3',5'-bis(diphosphate) in the cytosol. Guanosine 3'-diphosphate 5'-triphosphate 5'-phosphohydrolase (EC 3.6.1.40, 3.6.1.11), encoded by G_WP_049588338.1. Rhea 13074, 13076; KEGG R03409; MetaNetX MNXR100099.
- H2O + Guanosine 3',5'-bis(diphosphate) → PPi + GDP in the cytosol. guanosine-3',5'-bis(diphosphate) 3'-diphosphohydrolase (EC 3.1.7.2), encoded by spoT. Rhea 14256, 14254; KEGG R00336; MetaNetX MNXR103109.
- ATP → PPi + H+ + cAMP in the cytosol. ATP diphosphate-lyase (cyclizing; 3',5'-cyclic-AMP-forming) (EC 4.6.1.1), encoded by G_WP_049587876.1 and G_WP_039225111.1. Rhea 15392, 15390; KEGG R00089; MetaNetX MNXR95444.
- H2O + cAMP ⇌ AMP + H+ in the cytosol. Adenosine 3',5'-phosphate 5'-nucleotidohydrolase (EC 3.1.4.53, 3.1.4.17), encoded by G_WP_049587312.1. Rhea 25278, 25280; KEGG R00191; MetaNetX MNXR95886.
- H2O + GTP → Phosphate + GDP + H+ in the cytosol. GTP phosphohydrolase (vesicle-releasing) (EC 3.6.5.3, 3.6.5.1, 3.6.5.5, 3.6.5.6, 3.6.1.5, 3.6.1.15, 3.6.5.2, 3.6.5.4), encoded by rsgA. Rhea 19672, 19670; KEGG R00335; MetaNetX MNXR102043.
- H2O + dAMP → Phosphate + Deoxyadenosine in the cytosol. 2'-Deoxyadenosine 5'-monophosphate phosphohydrolase (EC 3.1.3.5), encoded by ppx and G_WP_049588338.1. Rhea 29374; KEGG R02088; MetaNetX MNXR102036.
- H2O + H+ + Deoxyadenosine → NH3 + Deoxyinosine in the cytosol. Deoxyadenosine aminohydrolase (EC 3.5.4.4), encoded by G_WP_049587909.1 and ade2. Rhea 28193; KEGG R02556; MetaNetX MNXR97076.
- H2O + GTP → PPi + 2 H+ + GMP in the cytosol. GTP diphosphohydrolase (diphosphate-forming) (EC 3.6.1.19, 3.6.1.8), encoded by mazG. Rhea 29394; KEGG R00426; MetaNetX MNXR102052.
- GDP + trdrd → H2O + dGDP + trdox in the cytosol. 2'-Deoxyguanosine 5'-diphosphate:oxidized-thioredoxin 2'-oxidoreductase (EC 1.17.4.1), encoded by (G_WP_049588882.1 and trxA and G_WP_049585862.1) or (nrdA and nrdB). Rhea 28033, 28032; KEGG R02019; MetaNetX MNXR104062.
- ATP + dGDP ⇌ ADP + dGTP in the cytosol. ATP:dGDP phosphotransferase (EC 2.7.4.6), encoded by G_WP_049588021.1. Rhea 27691, 27693; KEGG R01857; MetaNetX MNXR96118.
- H2O + dGTP ⇌ Deoxyguanosine + Triphosphate in the cytosol. dGTP triphosphohydrolase (EC 3.1.5.1), encoded by G_WP_049587269.1. Rhea 15196, 15194; KEGG R01856; MetaNetX MNXR102057.
- H2O + dGTP → PPi + 2 H+ + dGMP in the cytosol. 2'-Deoxyguanosine 5'-triphosphate diphosphohydrolase (EC 3.6.1.-, 3.6.1.19), encoded by mazG. Rhea 28365; KEGG R01855; MetaNetX MNXR102049.
- H2O + dGMP → Phosphate + Deoxyguanosine in the cytosol. 2'-Deoxyguanosine 5'-monophosphate phosphohydrolase (EC 3.1.3.5), encoded by ppx and G_WP_049588338.1. Rhea 29382; KEGG R01968; MetaNetX MNXR102038.
- ATP + H+ + dGMP → ADP + dGDP in the cytosol. ATP:(d)GMP phosphotransferase (EC 2.7.4.8, 2.7.4.12), encoded by G_WP_039236747.1. Rhea 12698, 12700; KEGG R02090; MetaNetX MNXR97320.
- H2O + ATP → PPi + AMP + 2 H+ in the cytosol. ATP diphosphohydrolase (diphosphate-forming) (EC 3.6.1.8), encoded by mazG. Rhea 14246, 14248; KEGG R00087; MetaNetX MNXR102054.
- ATP + dIDP ⇌ ADP + dITP in the cytosol. ATP:dIDP phosphotransferase (EC 2.7.4.6), encoded by G_WP_049588021.1. Rhea 30942; KEGG R03530; MetaNetX MNXR101934.
- H2O + dITP → PPi + 2 H+ + dIMP in the cytosol. 2'-Deoxyinosine-5'-triphosphate pyrophosphohydrolase (EC 3.6.1.-, 3.6.1.19), encoded by G_WP_014948475.1. Rhea 28343, 28345; KEGG R03531; MetaNetX MNXR102050.
- H2O + ATP → ADP + Phosphate + H+ in the cytosol. ATP hydrolysis (EC 3.6.3.32, 3.6.3.36, 3.6.3.5, 3.6.3.16, 3.6.3.27, 3.6.3.3, 3.6.4.13, 3.6.4.4, 3.6.3.6, 3.6.3.31, 3.6.3.25, 3.6.3.30, 3.6.3.51, 3.6.3.49, 3.6.1.5, 3.6.1.15, 3.6.3.28, 3.6.3.54, 3.6.3.38, 3.6.3.29, 3.6.4.12, 3.6.3.20, 3.6.1.8, 3.6.1.3, 3.6.4.7, 3.6.4.10, 3.6.3.12, 3.6.4.3, 3.6.3.24, 3.6.3.34, 3.6.3.42, 3.6.3.19, 3.6.3.39, 3.6.3.8, 3.6.3.15, 3.6.3.35, 3.6.4.5, 3.6.3.21, 3.6.4.8, 3.6.3.2, 3.6.4.1, 3.6.3.50, 3.6.3.40, 3.6.3.1, 3.6.4.6, 3.6.3.37, 3.6.3.18, 3.6.3.17, 3.6.4.2, 3.6.3.26, 3.6.3.53, 3.6.3.22, 3.6.3.4, 3.6.3.7, 3.6.4.11, 3.6.3.33, 3.6.3.47, 3.6.3.44, 3.6.3.10, 3.6.3.11, 3.6.3.46, 3.6.3.55, 3.6.3.43, 3.6.3.48, 3.6.4.9, 3.6.3.41, 3.6.3.52, 3.6.3.23, 3.6.3.9, 3.6.3.14), no gene assigned. Rhea 14676, 14736; KEGG R10531, R00086; MetaNetX MNXR101689, MNXR115557.
- H2O + ITP → PPi + 2 H+ + IMP in the cytosol. Inosine 5'-triphosphate pyrophosphohydrolase (EC 3.6.1.-, 3.6.1.19, 3.6.1.8), encoded by G_WP_014948475.1. Rhea 29400, 29402; KEGG R00720; MetaNetX MNXR102056.
- ATP + IDP ⇌ ADP + ITP in the cytosol. ATP:IDP phosphotransferase (EC 2.7.4.6), encoded by G_WP_049588021.1. Rhea 30350; KEGG R00722; MetaNetX MNXR101941.
- H2O + ITP → Phosphate + H+ + IDP in the cytosol. ITP phosphohydrolase (EC 3.6.1.-, 3.6.1.5, 3.6.1.15), encoded by yjjX or yjjX. Rhea 28331, 28333; KEGG R00719; MetaNetX MNXR100892.